Path2Models BMID000000140977: Isoquinoline alkaloid biosynthesis
Organism: Mycobacterium avium (strain 104)
4 reactions and 7 genes.
The model assigns no subsystems; reactions are grouped by the KEGG pathway of their KEGG reaction, so a group may be only a fragment of its pathway. Arrows are two-way because the pipeline did not curate directions.

1. 4-(2-Aminoethyl)-1,2-benzenediol:oxygen oxidoreductase(deaminating)(flavin-containing) (MNXR222_i), EC 1.4.3.21, 1.4.3.4, 1.4.3.6, 1.4.9.2
   H2O + dopamine + dioxygen <-> 3,4-dihydroxyphenylacetaldehyde + NH4(+) + hydrogen peroxide  (intracellular)
   Genes: MAV_4062
   KEGG R04300

2. L-Tyrosine:oxygen oxidoreductase (deaminating) (MNXR14134_i), EC 1.4.3.2
   H(+) + H2O + dioxygen + L-tyrosine zwitterion <-> H(+) + NH4(+) + 3-(4-hydroxyphenyl)pyruvate + hydrogen peroxide  (intracellular)
   Genes: MAV_0250 or MAV_2208 or MAV_3186 or MAV_4421
   KEGG R00729

3. L-tyrosine:2-oxoglutarate aminotransferase (MNXR32524_i), EC 2.6.1.1, 2.6.1.5, 2.6.1.57, 2.6.1.9
   2-oxoglutarate + L-tyrosine zwitterion <-> 3-(4-hydroxyphenyl)pyruvate + L-glutamate  (intracellular)
   Genes: MAV_0250 or MAV_2208 or MAV_3186 or MAV_4421
   KEGG R00734

4. morphine:NAD(P)+ 6-oxidoreductase (MNXR59501_i), EC 1.1.1.218
   H(+) + Morphinone + NADPH <-> morphine(1+) + NADP(+)  (intracellular)
   Genes: MetaCyc_GH3Y_1085_MONOMER or MetaCyc_GH3Y_3815_MONOMER
   KEGG R03592